Biosynthesis of type II polyketide backbone in an organism or community that the file does not name
Subsystem of Automatically generated from KEGG database (SysBioChalmers/RAVEN), a genome-scale metabolic model of an organism or community that the file does not name. It holds 20 reactions.

1. rxn07125, EC 2.3.1.-
   Acetyl-CoA + 7 Malonyl-CoA + ACP => 7 CoA + 7 CO2 + 3,5,7,9,11,13,15-Heptaoxo-hexadecanoyl-[acp]

2. R09258, EC 2.3.1.-
   8 Malonyl-CoA + ACP <=> 8 CoA + 8 CO2 + 3,5,7,9,11,13,15-Heptaoxo-hexadecanoyl-[acp]

3. R09259
   3,5,7,9,11,13,15-Heptaoxo-hexadecanoyl-[acp] <=> 7,9,12-Octaketide intermediate 1

4. R09262, EC 1.1.1.-
   NADPH + H+ + 7,9,12-Octaketide intermediate 1 <=> NADP + 7,9,12-Octaketide intermediate 2

5. R09265, EC 4.2.1.-
   7,9,12-Octaketide intermediate 2 <=> 2 H2O + 7,9,12-Octaketide intermediate 3

6. rxn07127, EC 2.3.1.-
   7 Malonyl-CoA + Butyryl-CoA + ACP => 7 CoA + 7 CO2 + 3,5,7,9,11,13,15-Heptaoxo-octadecanoyl-[acp]

7. rxn07133, EC 2.3.1.235, 2.3.1.-
   10 Malonyl-CoA + ACP <=> 10 CoA + 10 CO2 + 3,5,7,9,11,13,15,17,19-Nonaoxo-eicosanoyl-[acp]

8. R09260
   3,5,7,9,11,13,15,17,19-Nonaoxo-eicosanoyl-[acp] <=> 7,9,12-Decaketide intermediate 1

9. R09263, EC 1.1.1.-
   NADPH + H+ + 7,9,12-Decaketide intermediate 1 <=> NADP + 7,9,12-Decaketide intermediate 2

10. R09266, EC 4.2.1.-
   7,9,12-Decaketide intermediate 2 <=> 2 H2O + 7,9,12-Decaketide intermediate 3

11. R09268, EC 4.2.1.-
   3,5,7,9,11,13,15,17,19-Nonaoxo-eicosanoyl-[acp] <=> H2O + 7,12-Decaketide intermediate 1

12. R09269, EC 2.3.1.235, 4.2.1.-
   3,5,7,9,11,13,15,17,19-Nonaoxo-eicosanoyl-[acp] <=> 2 H2O + 9,14-Decaketide intermediate 1

13. rxn07134, EC 2.3.1.-
   9 Malonyl-CoA + Propionyl-CoA + ACP <=> 9 CoA + 9 CO2 + 3,5,7,9,11,13,15,17,19-Nonaoxo-henicosanoyl-[acp]

14. R09261
   3,5,7,9,11,13,15,17,19-Nonaoxo-henicosanoyl-[acp] <=> 7,9,12-Decaketide intermediate 4

15. R09264, EC 1.1.1.-
   NADPH + H+ + 7,9,12-Decaketide intermediate 4 <=> NADP + 7,9,12-Decaketide intermediate 5

16. R09267, EC 4.2.1.-
   7,9,12-Decaketide intermediate 5 <=> 2 H2O + 7,9,12-Decaketide intermediate 6

17. rxn07135, EC 2.3.1.-
   9 Malonyl-CoA + Butyryl-CoA + ACP => 9 CoA + 9 CO2 + 3,5,7,9,11,13,15,17,19-Nonaoxo-docosanoyl-[acp]

18. malonyl-CoA:malonamoyl-[acyl-carrier protein] malonyltransferase, EC 2.3.1.260
   8 Malonyl-CoA + C21430 <=> 8 CoA + 8 CO2 + 18-Carbamoyl-3,5,7,9,11,13,15,17-octaoxo-octadecanoyl-[acp]

19. rxn07132, EC 1.1.1.-
   NADPH + H+ + 18-Carbamoyl-3,5,7,9,11,13,15,17-octaoxo-octadecanoyl-[acp] <=> NADP + 18-Carbamoyl-9-hydroxy-3,5,7,11,13,15,17-octaoxo-octadecanoyl-[acp]

20. R09187, EC 4.2.1.-
   18-Carbamoyl-9-hydroxy-3,5,7,11,13,15,17-octaoxo-octadecanoyl-[acp] <=> 2 H2O + Nonaketamide monocyclic intermediate